One subsystem of Marino_base (Unsaif/metabolic_modelling_advancements), a genome-scale metabolic model of an organism or community that the file does not name: 16 reactions and 7 genes.
The model file names no subsystems; reactions are grouped by the subsystem or pathway that their identifiers have in BiGG, VMH, KEGG or MetaCyc, so a group may be only a fragment of its pathway.

- L-Lysine + O2 -> CO2 + H+ + H2O + 5-Aminopentanamide in the cytosol. Lysine oxygenase (EC 1.13.12.2), no gene assigned.
- H2O + 5-Aminopentanamide -> 5-Aminopentanoate + Ammonia in the cytosol. APENTAMAH (EC 3.5.1.30), no gene assigned.
- 2-Oxoglutarate + 5-Aminopentanoate <-> L-Glutamate + 5-Oxopentanoate in the cytosol. 5-aminopentanoate:2-oxoglutarate aminotransferase (EC 2.6.1.48), encoded by WP_014578841.1.
- L-Glutamate + 2 Oxoadipate <-> 2-Oxoglutarate + L 2 Aminoadipate in the cytosol. 2 aminoadipate transaminase (EC 2.6.1.39), no gene assigned.
- 2-Oxoglutarate + D-Lysine <-> D-Glutamate + 6-Amino-2-oxohexanoate in the cytosol. D Lysine2 oxoglutarate aminotransferase, no gene assigned.
- 6-Amino-2-oxohexanoate <-> H2O + Delta1-Piperideine-2-carboxylate in the cytosol. PPD2CSPp spontaneous cyclization reaction, no gene assigned.
- H+ + NADPH + Delta1-Piperideine-2-carboxylate -> NADP+ + L-Pipecolate in the cytosol. L PipecolateNADP 2 oxidoreductase (EC 1.5.1.21), no gene assigned.
- O2 + L-Pipecolate -> H+ + Hydrogen peroxide + 2,3,4,5-Tetrahydropyridine-2-carboxylate in the cytosol. L Pipecolateoxygen 1 6 oxidoreductase (EC 1.5.3.7), no gene assigned.
- H+ + H2O + 2,3,4,5-Tetrahydropyridine-2-carboxylate <-> L 2 Aminoadipate 6 semialdehyde in the cytosol. AAPSAS (EC 1.2.1.31, 1.4.1.18), no gene assigned.
- H2O + NAD+ + L 2 Aminoadipate 6 semialdehyde -> 2 H+ + NADH + L 2 Aminoadipate in the cytosol. L-aminoadipate-semialdehyde dehydrogenase (NADH) (EC 1.2.1.31), no gene assigned.
- H2O + NAD+ + 5-Oxopentanoate -> 2 H+ + NADH + Glutarate in the cytosol. Glutarate-semialdehyde:NAD+ oxidoreductase (EC 1.2.1.20), encoded by WP_008176018.1 or WP_014577374.1.
- ATP + CoA + Glutarate -> ADP + Phosphate + Glutaryl-CoA in the cytosol. Glutaryl-CoA synthetase (EC 6.2.1.6), encoded by WP_008174394.1.
- FAD + H+ + Glutaryl-CoA -> Crotonoyl-CoA + CO2 + FADH2 in the cytosol. Glutaryl-CoA dehydrogenase (citosol) (EC 1.3.99.7), encoded by WP_014579055.1.
- L-Lysine <-> D-Lysine in the cytosol. Lysine racemase (EC 5.1.1.9), no gene assigned.
- H+ + 2 Oxoadipate + Lipoamide -> CO2 + S-Glutaryldihydrolipoamide in the cytosol. 2 Oxoadipatelipoamde 2 oxidoreductase decarboxylating and acceptor succinylating (EC 1.2.4.2), encoded by WP_014576927.1.
- CoA + S-Glutaryldihydrolipoamide -> Dihydrolipoamide + Glutaryl-CoA in the cytosol. Glutaryl CoAdihydrolipoamide S succinyltransferase (EC 2.3.1.61), encoded by WP_008174385.1.

Genes: WP_014578841.1, WP_008174394.1, WP_008174385.1, WP_014579055.1, WP_014576927.1, WP_008176018.1, WP_014577374.1

Subsystem: Lysine metabolism